ubiquinol-8 biosynthesis (eukaryotic) in Edwardsiella ictaluri
Subsystem of Edwardsiella_ictaluri_Metacyc (JunGeng/Microbiota-D3), a genome-scale metabolic model of Edwardsiella ictaluri. It holds 6 reactions and 6 genes.

reaction | equation | compartment | EC | gene rule | PMID
chorismate lyase | chorismate → 4-Hydroxybenzoate + pyruvate | system | 4.1.3.40 | WP_081167291.1 | -
4-hydroxybenzoate octaprenyltransferase | 4-Hydroxybenzoate + all-trans-octaprenyl diphosphate → 3-octaprenyl-4-hydroxybenzoate + diphosphate | system | 2.5.1.39 | WP_015869675.1 | -
2-methoxy-6-(all-trans-octaprenyl)phenol 4-hydroxylase;2-octaprenyl-6-methoxyphenol hydroxylase | 2-methoxy-6-(all-trans-octaprenyl)phenol + NADPH + oxygen + H+ → NADP+ + 2-methoxy-6-all trans-octaprenyl-1,4-benzoquinol + H2O | system | - | ubiH | -
2-octaprenyl-6-methoxy-1,4-benzoquinone methylase | 2-methoxy-6-all trans-octaprenyl-1,4-benzoquinol + S-Adenosyl-L-methionine → S-adenosyl-L-homocysteine + 6-methoxy-3-methyl-2-all-trans-octaprenyl-1,4-benzoquinol + H+ | system | 2.1.1.201 | ubiE | -
2-octaprenyl-3-methyl-6-methoxy-1,4-benzoquinol hydroxylase;5-demethoxyubiquinol-8 5-hydroxylase | A(H2) + 6-methoxy-3-methyl-2-all-trans-octaprenyl-1,4-benzoquinol + oxygen → an oxidized electron carrier + 3-demethylubiquinol-8 + H2O | system | 1.14.99.60 | ubiF | -
3-demethylubiquinone-8 3-O-methyltransferase | 3-demethylubiquinol-8 + S-Adenosyl-L-methionine → S-adenosyl-L-homocysteine + ubiquinol-8 + H+ | system | 2.1.1.64 | ubiG | -

Genes: ubiG, WP_081167291.1, WP_015869675.1, ubiE, ubiH, ubiF